A KEGG organism pathway
Organism: Agrococcus sp. SCSIO52902
The steps and any description are KEGG's general ones. This genome's genes are matched to them by orthology.
Only part of this genome's gene assignments is listed here.

Reactions
Itaconate <=> Itaconyl-CoA. ATP + Itaconate + CoA <=> ADP + Orthophosphate + Itaconyl-CoA (R02404, EC 6.2.1.5). Catalysed by succinyl-CoA synthetase alpha subunit: sucD (MU522_07120); succinyl-CoA synthetase beta subunit: sucC (MU522_07115).

This pathway is C5-Branched dibasic acid metabolism - Agrococcus sp. SCSIO52902.
KEGG pathway agri00660
Class: Metabolism > Carbohydrate metabolism
